A KEGG organism pathway
Organism: Synechococcus sp. CBW1002 (Prokaryotes > Bacteria > Cyanobacteriota > Synechococcus)
Derived from the reference map by orthology, which does not show that the pathway is active here.
Only part of this genome's gene assignments is listed here.

Reactions
- Enzyme N6-(dihydrolipoyl)lysine => Enzyme N6-(lipoyl)lysine. Enzyme N6-(dihydrolipoyl)lysine + NAD+ <=> Enzyme N6-(lipoyl)lysine + NADH + H+ (R07618, EC 1.8.1.4). Catalysed by dihydrolipoyl dehydrogenase: lpdA (H8F24_10115).

This pathway is Lysine degradation - Synechococcus sp. CBW1002.
KEGG pathway synz00310
Class: Metabolism > Amino acid metabolism
